Cardiolipin Biosynthesis CL(i-13:0/18:0/i-18:0/a-21:0) (SMP0320490)

Organism: Mus musculus
Category: Metabolite Pathway / Metabolic

Reactions among these elements
1. Dihydroxyacetone phosphate + NADH => Glycerol 3-phosphate + NAD; catalyst: Glycerol-3-phosphate dehydrogenase [NAD(+)], cytoplasmic (Gpd1)
2. Isotridecanoyl-CoA + Glycerol 3-phosphate => Coenzyme A + LysoPA(i-13:0/0:0); catalyst: Glycerol-3-phosphate acyltransferase

Proteins
Glycerol-3-phosphate dehydrogenase [NAD(+)], cytoplasmic (Gpd1, P13707); Glycerol-3-phosphate dehydrogenase [NAD(+)], cytoplasmic (Gpd1, Q5DTS5); 1-Acyl-sn-glycerol-3-phosphate acyltransferase epsilon (Agpat5, Q9D1E8); 1-acyl-sn-glycerol-3-phosphate acyltransferase epsilon (Agpat5, Q8CGN6); Phosphatidate cytidylyltransferase 2 (Cds2, Q99L43); Phosphatidate cytidylyltransferase 2 (Cds2, Q6NSU1); CDP-diacylglycerol--glycerol-3-phosphate 3-phosphatidyltransferase, mitochondrial (Pgs1, Q8BHF7); CDP-diacylglycerol--glycerol-3-phosphate 3-phosphatidyltransferase, mitochondrial (Pgs1, Q8R4R7); Phosphatidylglycerophosphatase and protein-tyrosine phosphatase 1 (Ptpmt1, Q66GT5); Phosphatidylglycerophosphatase and protein-tyrosine phosphatase 1 (Ptpmt1, Q9D622); Glycerol-3-phosphate acyltransferase; Cardiolipin synthase

Genes in the diagram
Gpam, Crls1

Metabolites
CDP-DG(i-18:0/a-21:0); Coenzyme A; Cytidine monophosphate; Cytidine triphosphate; Dihydroxyacetone phosphate; Glycerol 3-phosphate; Hydrogen Ion; Isotridecanoyl-CoA; LysoPA(i-13:0/0:0); NAD; NADH; PG(16:0/16:0); Phosphate; Pyrophosphate; Stearoyl-CoA; Water

Summary
Cardiolipin (CL) is an important component of the inner mitochondrial membrane where it constitutes about 20% of the total lipid composition. It is essential for the optimal function of numerous enzymes that are involved in mitochondrial energy metabolism (Wikipedia). Cardiolipin biosynthesis occurs mainly in the mitochondria, but there also exists an alternative synthesis route for CDP-diacylglycerol that takes place in the endoplasmic reticulum. This second route may supplement this pathway. All membrane-localized enzymes are coloured dark green in the image. First, dihydroxyacetone phosphate (or glycerone phosphate) from glycolysis is used by the cytosolic enzyme glycerol-3-phosphate dehydrogenase [NAD(+)] to synthesize sn-glycerol 3-phosphate. Second, the mitochondrial outer membrane enzyme glycerol-3-phosphate acyltransferase esterifies an acyl-group to the sn-1 position of sn-glycerol 3-phosphate to form 1-acyl-sn-glycerol 3-phosphate (lysophosphatidic acid or LPA). Third, the enzyme 1-acyl-sn-glycerol-3-phosphate acyltransferase converts LPA into phosphatidic acid (PA or 1,2-diacyl-sn-glycerol 3-phosphate) by esterifying an acyl-group to the sn-2 position of the glycerol backbone. PA is then transferred to the inner mitochondrial membrane to continue cardiolipin synthesis. Fourth, magnesium-dependent phosphatidate cytidylyltransferase catalyzes the conversion of PA into CDP-diacylglycerol. Fifth, CDP-diacylglycerol--glycerol-3-phosphate 3-phosphatidyltransferase synthesizes phosphatidylglycerophosphate (PGP). Sixth, phosphatidylglycerophosphatase and protein-tyrosine phosphatase dephosphorylates PGP to form phosphatidylglycerol (PG). Last, cardiolipin synthase catalyzes the synthesis of cardiolipin by transferring a phosphatidyl group from a second CDP-diacylglycerol to PG. It requires a divalent metal cation cofactor.

References
PMID 3027100, PMID 3755721, PMID 3015943, PMID 1721057, PMID 16682971, PMID 16141072